Arginine and proline metabolism in Aeromonas caviae Ae398
Subsystem of AGORA2 Aeromonas caviae Ae398, a genome-scale metabolic model of Aeromonas caviae Ae398, version 2.01. It holds 28 reactions and 36 genes.

- 1-Pyrroline-4-hydroxy-2-carboxylate + H2O + H+ ⇌ 2,5-Dioxopentanoate + Ammonium in the cytosol. 1-Pyrroline-4-hydroxy-2-carboxylate aminohydrolase (decyclizing) (EC 3.5.4.22), encoded by g.3542.peg.2290.
- 5-Deoxyadenosine + H2O → 5-deoxyribose + Adenine in the cytosol. 5-deoxyadenosine nuclosidase, no gene assigned.
- N(2)-acetyl-L-ornithine + 2-Oxoglutarate ⇌ 2-acetamido-5-oxopentanoate + L-glutamate in the cytosol. acetylornithine transaminase (EC 2.6.1.11), encoded by 878320.4.3572_7.peg.
- ATP + L-glutamate → ADP + L-Glutamate 5-phosphate in the cytosol. glutamate 5-kinase (EC 2.7.2.11), encoded by 878320.4.3319.peg.
- L-Glutamate 5-phosphate + H+ + NADPH ⇌ L-Glutamate 5-semialdehyde + NADP+ + phosphate in the cytosol. Glutamate-5-semialdehyde dehydrogenase, reversible (EC 1.2.1.41), encoded by 878320.4.3318.peg.
- N(2)-acetyl-L-ornithine + L-glutamate ⇌ N-acetyl-L-glutamate(2-) + Ornithine in the cytosol. ornithine transacetylase (EC 2.3.1.35), encoded by 878320.4.3573_17.peg.
- Ornithine + Succinate → H2O + N2-Succinyl-L-ornithine in the cytosol. putative succinylornthine synthesis (hypothetical reaction), no gene assigned.
- 2-Oxoglutarate + N2-Succinyl-L-ornithine → L-glutamate + N2-Succinyl-L-glutamate 5-semialdehyde in the cytosol. Succinylornithine transaminase (EC 2.6.1.81), encoded by g.3542.peg.553.
- H2O + NAD+ + N2-Succinyl-L-glutamate 5-semialdehyde → 2 H+ + NADH + N2-Succinyl-L-glutamate in the cytosol. Succinylglutamic semialdehyde dehydrogenase (EC 1.2.1.71), encoded by g.3542.peg.314.
- H2O + N2-Succinyl-L-glutamate → L-glutamate + Succinate in the cytosol. Succinylglutamate desuccinylase (EC 3.5.1.96), encoded by g.3542.peg.2978 or g.3542.peg.2978.
- L-arginine + H2O → L-citrulline + Ammonium in the cytosol. Arginine deiminase (EC 3.5.3.6), encoded by g.3542.peg.3372 or g.3542.peg.3372.
- L-arginine + H+ → agmatinium(2+) + CO2 in the cytosol. arginine decarboxylase (EC 4.1.1.19), encoded by g.3542.peg.1288 or g.3542.peg.717.
- agmatinium(2+) + H2O → N-Carbamoylputrescine + Ammonium in the cytosol. Agmantine deiminase (EC 3.5.3.12), encoded by g.3542.peg.3878 or g.3542.peg.3647 or g.3542.peg.3683.
- L-arginine + Succinyl-CoA → CoA + H+ + N2-Succinyl-L-arginine in the cytosol. Arginine succinyltransferase (EC 2.3.1.109), encoded by g.3542.peg.409.
- 2 H2O + 2 H+ + N2-Succinyl-L-arginine → CO2 + 2 Ammonium + N2-Succinyl-L-ornithine in the cytosol. Succinylarginine dihydrolase (EC 2.6.1.69), encoded by g.3542.peg.275 or g.3542.peg.3372.
- ATP + CO2 + Ammonium → ADP + Carbamoyl phosphate + 2 H+ in the cytosol. Carbamate kinase, encoded by g.3542.peg.3665.
- N(2)-acetyl-L-ornithine + Carbamoyl phosphate → N-Acetyl-L-citrulline + phosphate in the cytosol. N-acetylornithine carbamoyltransferase (EC 2.1.3.9), encoded by 878320.4.peg.3570 or 878320.4.peg.3901.
- 2-Oxoglutarate + erythro-4-hydroxy-L-glutamate(1-) → 4-hydroxy-2-oxoglutarate(2-) + L-glutamate in the cytosol. L-Erythro-4-Hydroxyglutamate:2-Oxoglutarate Aminotransferase (EC 2.6.1.1), encoded by g.3542.peg.589 or g.3542.peg.1447 or g.3542.peg.2902 or g.3542.peg.3583 or g.3542.peg.1126 or g.3542.peg.2086.
- 4-hydroxy-2-oxoglutarate(2-) ⇌ glyoxylate + Pyruvate in the cytosol. 2-dehydro-3-deoxy-phosphogluconate aldolase (EC 4.1.2.14), encoded by ((g.3542.peg.2891 or g.3542.peg.219) and (g.3542.peg.3636 or g.3542.peg.219 or g.3542.peg.2891)) or (g.3542.peg.219 or g.3542.peg.2891 or g.3542.peg.3636).
- gamma-glutamyl-gamma-butyraldehyde + H2O + NADP+ ⇌ gamma-glutamyl-gamma aminobutyric acid + 2 H+ + NADPH in the cytosol. gamma-glutamyl-gamma aminobutyric acid dehydrogenase (EC 1.2.1.-), encoded by g.3542.peg.1964 or g.3542.peg.2592.
- gamma-glutamyl-gamma-butyraldehyde + H2O + NAD+ ⇌ gamma-glutamyl-gamma aminobutyric acid + 2 H+ + NADH in the cytosol. Gamma-glutamyl-gamma aminobutyric acid dehydrogenase, NAD (EC 1.2.1.-), encoded by g.3542.peg.2592 or g.3542.peg.1964.
- 5-Methylthioadenosine + H2O → 5-Methylthio-D-ribose + Adenine in the cytosol. methylthioadenosine nucleosidase (EC 3.2.2.16), encoded by g.3542.peg.1779 and g.3542.peg.1779.
- NADP+ + L-proline ⇌ 1-Pyrroline-5-carboxylate + 2 H+ + NADPH in the cytosol. L-ProlineNADP+ 5-oxidoreductase (EC 1.5.1.2), encoded by 878320.4.peg.836.
- NAD+ + L-proline → 1-Pyrroline-5-carboxylate + 2 H+ + NADH in the cytosol. L-ProlineNAD+ 5-Oxidoreductase (EC 1.5.1.2, 1.5.99.8), encoded by g.3542.peg.3455.
- FAD + L-proline → 1-Pyrroline-5-carboxylate + FADH2 + H+ in the cytosol. Proline Dehydrogenase (EC 1.5.-.-, 1.5.99.8), encoded by g.3542.peg.825.
- trans-4-hydroxy-L-proline + FAD ⇌ L-1-Pyrroline-3-hydroxy-5-carboxylate + FADH2 + H+ in the cytosol. Proline dehydrogenase (trans-4-Hydroxy-L-proline) (EC 1.5.99.8), encoded by g.3542.peg.825.
- H2O + N-succinyl-L-citrulline → L-citrulline + H+ + Succinate in the cytosol. N-succinyl-L-citrulline desuccinylase (spontaneous), no gene assigned.
- H2O + 2 H+ + Urea → CO2 + 2 Ammonium in the cytosol. urease (EC 3.5.1.5), encoded by g.3542.peg.3556 or g.3542.peg.3512.

Genes: g.3542.peg.2290, 878320.4.peg.3570, 878320.4.peg.3901, 878320.4.3572_7.peg, g.3542.peg.3878, g.3542.peg.3647, g.3542.peg.3683, g.3542.peg.3372, g.3542.peg.1288, g.3542.peg.717, g.3542.peg.409, g.3542.peg.3665, g.3542.peg.2891, g.3542.peg.219, g.3542.peg.3636, g.3542.peg.589, g.3542.peg.1447, g.3542.peg.2902, g.3542.peg.3583, g.3542.peg.1126, g.3542.peg.2086, 878320.4.3318.peg, g.3542.peg.1964, g.3542.peg.2592, 878320.4.3319.peg, g.3542.peg.1779, 878320.4.3573_17.peg, 878320.4.peg.836, g.3542.peg.3455, g.3542.peg.825, g.3542.peg.275, g.3542.peg.2978, g.3542.peg.314, g.3542.peg.553, g.3542.peg.3556, g.3542.peg.3512